One subsystem of Path2Models BMID000000140683, a genome-scale metabolic model of Gordonia polyisoprenivorans (strain DSM 44266 / VH2): 7 reactions and 15 genes.
The model assigns no subsystems; reactions are grouped by the KEGG pathway of their KEGG reaction, so a group may be only a fragment of its pathway. Arrows are two-way because the pipeline did not curate directions.

- H(+) + 4-maleylacetoacetate ⇌ homogentisate + dioxygen in the intracellular. Homogentisate:oxygen 1,2-oxidoreductase (decyclizing) (EC 1.13.11.5), encoded by GPOL_RS24840 [GPOL_c49500].
- H2O + phenylacetonitrile ⇌ 2-phenylacetamide in the intracellular. 2-phenylacetamide hydro-lyase (nitrile-forming) (EC 4.2.1.84), encoded by nthA [GPOL_c06980] or nthB [GPOL_c06990].
- H(+) + H2O + 2-phenylacetamide ⇌ H(+) + NH4(+) + phenylacetate in the intracellular. 2-phenylacetamide amidohydrolase (EC 3.5.1.4), encoded by GPOL_RS03470 [GPOL_c06970] or GPOL_RS04325 [GPOL_c08660] or GPOL_RS13420 [GPOL_c26750] or GPOL_RS14750 [GPOL_c29370].
- H2O + acrylamide ⇌ acrylate + NH4(+) in the intracellular. R05551 (EC 3.5.1.4, 3.5.1.49), encoded by GPOL_RS03470 [GPOL_c06970] or GPOL_RS04325 [GPOL_c08660] or GPOL_RS13420 [GPOL_c26750] or GPOL_RS14750 [GPOL_c29370] or MetaCyc_GJWY_865_MONOMER or MetaCyc_GJWY_4369_MONOMER or MetaCyc_GJWY_696_MONOMER or MetaCyc_GJWY_2669_MONOMER or MetaCyc_GJWY_2930_MONOMER.
- H(+) + 2 H2O + acrylonitrile ⇌ H(+) + acrylate + NH4(+) in the intracellular. Acrylonitrile aminohydrolase (EC 3.5.5.1, 3.5.5.5, 3.5.5.7), no gene assigned.
- H2O + phenylacetaldehyde + NAD(+) ⇌ 2 H(+) + NADH(2-) + phenylacetate in the intracellular. Phenylacetaldehyde:NAD+ oxidoreductase (EC 1.2.1.39, 1.2.1.5), encoded by MetaCyc_GJWY_3309_MONOMER.
- H2O + acrylonitrile ⇌ acrylamide in the intracellular. acrylamide hydro-lyase (EC 4.2.1.66, 4.2.1.84), encoded by nthA [GPOL_c06980] or nthB [GPOL_c06990] or MetaCyc_GJWY_697_MONOMER or MetaCyc_GJWY_698_MONOMER.

Subsystem: Styrene degradation